One subsystem of lane121s003977_shovill (franciscozorrilla/soil_auxo), a genome-scale metabolic model of an organism or community that the file does not name: 14 reactions and 8 genes.
The model file names no subsystems; reactions are grouped by the subsystem or pathway that their identifiers have in BiGG, VMH, KEGG or MetaCyc, so a group may be only a fragment of its pathway.

- 3 AMP + H2O <=> Adenosine + Phosphate in the cytosol. 3  nucleotidase  3  AMP (EC 3.1.3.6), encoded by contig00004_126.
- 3 UMP + H2O <=> Phosphate + Uridine in the cytosol. 3  nucleotidase  3  UMP (EC 3.1.3.6), encoded by contig00004_126.
- 3 CMP + H2O <=> Cytidine + Phosphate in the cytosol. 3  nucleotidase  3  cMP (EC 3.1.3.6), encoded by contig00004_126.
- Guanosine 3 phosphate + H2O <=> Guanosine + Phosphate in the cytosol. 3  nucleotidase  guanosine 3  phosphate (EC 3.1.3.6), encoded by contig00004_126.
- ATP + Deoxycytidine => ADP + DCMP + H+ in the cytosol. Deoxycytidine kinase (EC 2.7.1.145, 2.7.1.213, 2.7.1.74), encoded by contig00055_24.
- ATP + Deoxyinosine => ADP + DIMP C10H12N4O7P + H+ in the cytosol. Deoxyinosine kinase, encoded by contig00055_23.
- GTP + NAD+ => GDP + H+ + NADP+ in the cytosol. NAD kinase  GTP (EC 2.7.1.23), encoded by contig00019_43.
- DATP + NAD+ => DADP + H+ + NADP+ in the cytosol. NAD kinase  dATP (EC 2.7.1.23), encoded by contig00019_43.
- DGTP + NAD+ => DGDP + H+ + NADP+ in the cytosol. NAD kinase  dGTP (EC 2.7.1.23), encoded by contig00019_43.
- DCTP + NAD+ => DCDP + H+ + NADP+ in the cytosol. NAD kinase  dCTP (EC 2.7.1.23), encoded by contig00019_43.
- DTTP + NAD+ => DTDP + H+ + NADP+ in the cytosol. NAD kinase  dTTP (EC 2.7.1.23), encoded by contig00019_43.
- ATP + N2-Formyl-N1-(5-phospho-D-ribosyl)glycinamide + L-Glutamine + H2O => ADP + 2-(Formamido)-N1-(5-phospho-D-ribosyl)acetamidine + L-Glutamate + 2 H+ + Phosphate in the cytosol. Phosphoribosylformylglycinamidine synthase (EC 6.3.5.3), encoded by contig00042_33 and contig00042_34 and contig00042_35.
- ATP + 2-(Formamido)-N1-(5-phospho-D-ribosyl)acetamidine => ADP + 5-amino-1-(5-phospho-D-ribosyl)imidazole + H+ + Phosphate in the cytosol. Phosphoribosylaminoimidazole synthetase (EC 6.3.3.1), encoded by contig00042_30.
- 2 H2O + O2 + Urate => Allantoin + CO2 + Hydrogen peroxide in the cytosol. Uricase (EC 1.7.3.3), no gene assigned.

Subsystem: Nucleotides and nucleic acids